# Biosynthesis of nucleotide sugars - Mycobacterium burgundiense
KEGG pathway mbug01250
Organism: Mycobacterium burgundiense (Prokaryotes > Bacteria > Actinomycetota > Mycolicibacterium)
The steps and any description are KEGG's general ones. This genome's genes are matched to them by orthology.
Only part of this genome's gene assignments is listed here.
Class: Pathway map

UDP-MurNAc biosynthesis, Fru-6P => UDP-MurNAc (module M00995, complete in this genome)
1) D-Fructose 6-phosphate => D-Glucosamine 6-phosphate. L-Glutamine + D-Fructose 6-phosphate <=> L-Glutamate + D-Glucosamine 6-phosphate (R00768, EC 2.6.1.16). Catalysed by glutamine---fructose-6-phosphate transaminase (isomerizing): glmS (MU0053_003715).
2) D-Glucosamine 6-phosphate => alpha-D-Glucosamine 1-phosphate. alpha-D-Glucosamine 1-phosphate <=> D-Glucosamine 6-phosphate (R02060, EC 5.4.2.10). Catalysed by phosphoglucosamine mutase: glmM (MU0053_003723).
3) alpha-D-Glucosamine 1-phosphate => N-Acetyl-alpha-D-glucosamine 1-phosphate. Acetyl-CoA + alpha-D-Glucosamine 1-phosphate <=> CoA + N-Acetyl-alpha-D-glucosamine 1-phosphate (R05332, EC 2.3.1.157). Catalysed by bifunctional UDP-N-acetylglucosamine pyrophosphorylase / glucosamine-1-phosphate N-acetyltransferase: glmU (MU0053_000893).
4) N-Acetyl-alpha-D-glucosamine 1-phosphate => UDP-N-acetyl-alpha-D-glucosamine. UTP + N-Acetyl-alpha-D-glucosamine 1-phosphate <=> Diphosphate + UDP-N-acetyl-alpha-D-glucosamine (R00416, EC 2.7.7.23). Catalysed by bifunctional UDP-N-acetylglucosamine pyrophosphorylase / glucosamine-1-phosphate N-acetyltransferase: glmU.
5) UDP-N-acetyl-alpha-D-glucosamine => UDP-N-acetyl-3-(1-carboxyvinyl)-D-glucosamine. Phosphoenolpyruvate + UDP-N-acetyl-alpha-D-glucosamine <=> UDP-N-acetyl-3-(1-carboxyvinyl)-D-glucosamine + Orthophosphate (R00660, EC 2.5.1.7). Catalysed by UDP-N-acetylglucosamine 1-carboxyvinyltransferase: murA (MU0053_001306).
6) UDP-N-acetyl-3-(1-carboxyvinyl)-D-glucosamine => UDP-N-acetylmuramate. UDP-N-acetylmuramate + NAD+ <=> UDP-N-acetyl-3-(1-carboxyvinyl)-D-glucosamine + NADH + H+ (R03191, EC 1.3.1.98). Catalysed by UDP-N-acetylmuramate dehydrogenase: MU0053_004010. Alternatively: UDP-N-acetylmuramate + NADP+ <=> UDP-N-acetyl-3-(1-carboxyvinyl)-D-glucosamine + NADPH + H+ (R03192, EC 1.3.1.98). Catalysed by UDP-N-acetylmuramate dehydrogenase: MU0053_004010.

UDP-Glc biosynthesis, Glc => UDP-Glc (module M00549, complete in this genome)
1) alpha-D-Glucose => alpha-D-Glucose 6-phosphate. ATP + alpha-D-Glucose <=> ADP + alpha-D-Glucose 6-phosphate (R01786, EC 2.7.1.2). Catalysed by glucokinase: MU0053_003862. Alternatively: Polyphosphate + alpha-D-Glucose <=> Polyphosphate + alpha-D-Glucose 6-phosphate (R02189, EC 2.7.1.63). Catalysed by polyphosphate glucokinase: MU0053_003043.
2) alpha-D-Glucose 6-phosphate => D-Glucose 1-phosphate. D-Glucose 1-phosphate <=> alpha-D-Glucose 6-phosphate (R00959, EC 5.4.2.2). Catalysed by phosphoglucomutase: pgm (MU0053_003393).
3) D-Glucose 1-phosphate => UDP-glucose. UTP + D-Glucose 1-phosphate <=> Diphosphate + UDP-glucose (R00289, EC 2.7.7.9). Catalysed by UTP--glucose-1-phosphate uridylyltransferase: MU0053_000846.

dTDP-L-Rha biosynthesis, Glc-1P => dTDP-L-Rha (module M00793, complete in this genome)
1) D-Glucose 1-phosphate => dTDP-glucose. dTTP + D-Glucose 1-phosphate <=> Diphosphate + dTDP-glucose (R02328, EC 2.7.7.24). Catalysed by glucose-1-phosphate thymidylyltransferase: rfbA (MU0053_004844).
2) dTDP-glucose => dTDP-4-oxo-6-deoxy-D-glucose. dTDP-glucose <=> dTDP-4-oxo-6-deoxy-D-glucose + H2O (R06513, EC 4.2.1.46). Catalysed by dTDP-glucose 4,6-dehydratase: rfbB (MU0053_003776).
3) dTDP-4-oxo-6-deoxy-D-glucose <=> dTDP-4-dehydro-beta-L-rhamnose (R06514, EC 5.1.3.13). Catalysed by dTDP-4-dehydrorhamnose 3,5-epimerase: rfbC (MU0053_001942), rfbC (MU0053_003777).
4) dTDP-4-dehydro-beta-L-rhamnose => dTDP-L-rhamnose. dTDP-L-rhamnose + NADP+ <=> dTDP-4-dehydro-beta-L-rhamnose + NADPH + H+ (R02777, EC 1.1.1.133). Catalysed by dTDP-4-dehydrorhamnose reductase: rfbD (MU0053_003578).

GDP-Man biosynthesis, Fru-6P => GDP-Man (module M01000, complete in this genome)
1) D-Fructose 6-phosphate <=> D-Mannose 6-phosphate. D-Mannose 6-phosphate <=> D-Fructose 6-phosphate (R00772, EC 5.3.1.8). Catalysed by mannose-6-phosphate isomerase: manA (MU0053_003566).
2) D-Mannose 6-phosphate <=> D-Mannose 1-phosphate (R01818, EC 5.4.2.8). Catalysed by phosphomannomutase: MU0053_003568.
3) D-Mannose 1-phosphate => GDP-mannose. GTP + D-Mannose 1-phosphate <=> Diphosphate + GDP-mannose (R00885, EC 2.7.7.13). Catalysed by mannose-1-phosphate guanylyltransferase: MU0053_003576.

UDP-Galf biosynthesis, UDP-Glc => UDP-Galf (module M01004, complete in this genome)
1) UDP-glucose <=> UDP-alpha-D-galactose (R00291, EC 5.1.3.2). Catalysed by UDP-glucose 4-epimerase: galE (MU0053_000323), MU0053_003991.
2) UDP-alpha-D-galactose <=> UDP-alpha-D-galactofuranose (R00505, EC 5.4.99.9). Catalysed by UDP-galactopyranose mutase: glf (MU0053_000118).

CDP-Abe biosynthesis, Glc-1P => CDP-Abe (module M01030, partly present)
1) D-Glucose 1-phosphate => CDP-glucose. CTP + D-Glucose 1-phosphate <=> Diphosphate + CDP-glucose (R00956, EC 2.7.7.33). Catalysed by glucose-1-phosphate cytidylyltransferase: rfbF (MU0053_001944).
2) CDP-glucose => CDP-4-dehydro-6-deoxy-D-glucose. CDP-glucose <=> CDP-4-dehydro-6-deoxy-D-glucose + H2O (R02426, EC 4.2.1.45). Catalysed by CDP-glucose 4,6-dehydratase: rfbG (MU0053_001943).
3) CDP-4-dehydro-6-deoxy-D-glucose => CDP-4-dehydro-3,6-dideoxy-D-glucose. Reaction R03391 or R03392.
4) CDP-4-dehydro-3,6-dideoxy-D-glucose => CDP-abequose. Reaction R08711.

Further reactions
- Sedoheptulose 7-phosphate <=> D-glycero-beta-D-manno-Heptose 7-phosphate (R05645, EC 5.3.1.28). Catalysed by D-sedoheptulose 7-phosphate isomerase: MU0053_003345.
- Sedoheptulose 7-phosphate <=> D-glycero-alpha-D-manno-Heptose 7-phosphate (R09769, EC 5.3.1.28). Catalysed by D-sedoheptulose 7-phosphate isomerase: MU0053_003345.
- UDP-glucose => UDP-glucuronate. UDP-glucose + H2O + 2 NAD+ <=> UDP-glucuronate + 2 NADH + 2 H+ (R00286, EC 1.1.1.22). Catalysed by UDPglucose 6-dehydrogenase: MU0053_004208.
- D-Glucose 1-phosphate => ADP-glucose. ATP + D-Glucose 1-phosphate <=> Diphosphate + ADP-glucose (R00948, EC 2.7.7.27). Catalysed by glucose-1-phosphate adenylyltransferase: glgC (MU0053_001144).
- dTDP-6-deoxy-beta-L-talose <=> dTDP-L-rhamnose (R10279, EC 5.1.3.25). Catalysed by dTDP-L-rhamnose 4-epimerase: MU0053_004842.
- alpha-D-Glucose 6-phosphate <=> D-Fructose 6-phosphate (R13199, EC 5.3.1.9). Catalysed by glucose-6-phosphate isomerase: pgi (MU0053_000804).
- UDP-L-arabinose <=> UDP-L-arabinofuranose (R09009, EC 5.4.99.9). Catalysed by UDP-galactopyranose mutase: glf.

Modules complete in this genome
- UDP-Glc biosynthesis, Glc => UDP-Glc (M00549)
- dTDP-L-Rha biosynthesis, Glc-1P => dTDP-L-Rha (M00793)
- UDP-GlcNAc biosynthesis, prokaryotes, Fru-6P => UDP-GlcNAc (M00909)
- UDP-MurNAc biosynthesis, Fru-6P => UDP-MurNAc (M00995)
- UDP-Galf biosynthesis, UDP-Glc => UDP-Galf (M01004)
- GDP-Man biosynthesis, Fru-6P => GDP-Man (M01000)
